Cardiolipin Biosynthesis CL(i-13:0/i-21:0/a-17:0/i-20:0) (SMP0059909, PW060855)

Organism: Homo sapiens
Category: Disease

Description:
Cardiolipin (CL) is an important component of the inner mitochondrial membrane where it constitutes about 20% of the total lipid composition. It is essential for the optimal function of numerous enzymes that are involved in mitochondrial energy metabolism. (Wikipedia) Cardiolipin biosynthesis occurs mainly in the mitochondria, but there also exists an alternative synthesis route for CDP-diacylglycerol that takes place in the endoplasmic reticulum. This second route may supplement this pathway. All membrane-localized enzymes are coloured dark green in the image. First, dihydroxyacetone phosphate (or glycerone phosphate) from glycolysis is used by the cytosolic enzyme glycerol-3-phosphate dehydrogenase [NAD(+)] to synthesize sn-glycerol 3-phosphate. Second, the mitochondrial outer membrane enzyme glycerol-3-phosphate acyltransferase esterifies an acyl-group to the sn-1 position of sn-glycerol 3-phosphate to form 1-acyl-sn-glycerol 3-phosphate (lysophosphatidic acid or LPA). Third, the enzyme 1-acyl-sn-glycerol-3-phosphate acyltransferase converts LPA into phosphatidic acid (PA or 1,2-diacyl-sn-glycerol 3-phosphate) by esterifying an acyl-group to the sn-2 position of the glycerol backbone. PA is then transferred to the inner mitochondrial membrane to continue cardiolipin synthesis. Fourth, magnesium-dependent phosphatidate cytidylyltransferase catalyzes the conversion of PA into CDP-diacylglycerol. Fifth, CDP-diacylglycerol--glycerol-3-phosphate 3-phosphatidyltransferase synthesizes phosphatidylglycerophosphate (PGP). Sixth, phosphatidylglycerophosphatase and protein-tyrosine phosphatase dephosphorylates PGP to form phosphatidylglycerol (PG). Last, cardiolipin synthase catalyzes the synthesis of cardiolipin by transferring a phosphatidyl group from a second CDP-diacylglycerol to PG. It requires a divalent metal cation cofactor. Newly synthesized cardiolipins undergo remodeling, a process carried out by the enzyme tafazzin. A mutated tafazzin gene disrupts this post-synthetic remodeling and causes Barth syndrome (BTHS), an X-linked human disease (PMID: 16973164). BTHS patients seem to lack acyl specificity and consequently, many potential cardiolipin species can exist (PMID: 16226238).

Reactions and transport:
1. NADH + Dihydroxyacetone phosphate + Hydrogen Ion => NAD + Glycerol 3-phosphate; catalyst: Glycerol-3-phosphate dehydrogenase [NAD(+)], cytoplasmic (GPD1)
2. Isotridecanoyl-CoA + Glycerol 3-phosphate => Coenzyme A + LPA(i-13:0/0:0); catalyst: Glycerol-3-phosphate acyltransferase 1, mitochondrial (GPAM)
3. LPA(i-13:0/0:0) + Isoheneicosanoyl-CoA => Coenzyme A + PA(i-13:0/i-21:0); catalyst: 1-acyl-sn-glycerol-3-phosphate acyltransferase epsilon (AGPAT5)
4. Cytidine triphosphate + PA(i-13:0/i-21:0) => CDP-DG(i-13:0/i-21:0) + Pyrophosphate; catalyst: Phosphatidate cytidylyltransferase 2 (CDS2); EC 2.7.7.41
5. CDP-DG(i-13:0/i-21:0) + Glycerol 3-phosphate => Cytidine monophosphate + PGP(i-13:0/i-21:0); catalyst: CDP-diacylglycerol--glycerol-3-phosphate 3-phosphatidyltransferase, mitochondrial (PGS1); EC 2.7.8.5
6. PGP(i-13:0/i-21:0) + Water => PG(i-13:0/i-21:0) + Phosphate; catalyst: Phosphatidylglycerophosphatase and protein-tyrosine phosphatase 1 (PTPMT1)
7. CDP-DG(a-17:0/i-20:0) + PG(i-13:0/i-21:0) => Cytidine monophosphate + CL(i-13:0/i-21:0/a-17:0/i-20:0); catalyst: Cardiolipin synthase (CRLS1)

Linked pathways:
Glycolysis via Dihydroxyacetone phosphate

Proteins:
Phosphatidate cytidylyltransferase 2 (CDS2, O95674); Cardiolipin synthase (CRLS1, Q9UJA2); CDP-diacylglycerol--glycerol-3-phosphate 3-phosphatidyltransferase, mitochondrial (PGS1, Q32NB8); Glycerol-3-phosphate acyltransferase 1, mitochondrial (GPAM, Q9HCL2); Glycerol-3-phosphate dehydrogenase [NAD(+)], cytoplasmic (GPD1, P21695); Phosphatidylglycerophosphatase and protein-tyrosine phosphatase 1 (PTPMT1, Q8WUK0); 1-acyl-sn-glycerol-3-phosphate acyltransferase epsilon (AGPAT5, Q9NUQ2)

Metabolites:
CDP-DG(a-17:0/i-20:0); CDP-DG(i-13:0/i-21:0); CL(i-13:0/i-21:0/a-17:0/i-20:0); Coenzyme A; Cytidine monophosphate; Cytidine triphosphate; Dihydroxyacetone phosphate; Glycerol 3-phosphate; Hydrogen Ion; Isoheneicosanoyl-CoA; Isotridecanoyl-CoA; LPA(i-13:0/0:0); NAD; NADH; PA(i-13:0/i-21:0); PG(i-13:0/i-21:0); PGP(i-13:0/i-21:0); Phosphate; Pyrophosphate; Water

References:
PMID 16678169, PMID 21173190, PMID 22409430, PMID 18238778, PMID 16460752, PMID 24549054, PMID 7772607, PMID 14702039, PMID 17974005